One subsystem of AGORA2 Salmonella enterica subsp enterica serovar Typhimurium str SL1344, a genome-scale metabolic model of Salmonella enterica subsp enterica serovar Typhimurium str SL1344, version 2.01: 16 reactions and 20 genes.

1. ATP:2-deoxy-5-hydroxymethylcytidine-5-diphosphate phosphotransferase
   2-Deoxy-5-hydroxymethylcytidine-5-diphosphate + ATP <-> 2-Deoxy-5-hydroxymethylcytidine-5-triphosphate + ADP  (cytosol)
   Genes: WP_000963846.1

2. Cytosine Deaminase, EC 3.5.4.1
   cytosine + H2O + H+ -> Ammonium + uracil  (cytosol)
   Genes: WP_001180690.1 or SL1344_RS17225
   Rhea 20608; KEGG R00974; MetaNetX MNXR96927

3. Pyrimidine-Nucleoside Phosphorylase (Uracil), EC 2.4.2.2, 2.4.2.3
   phosphate + Uridine <-> alpha-D-Ribose 1-phosphate + uracil  (cytosol)
   Genes: WP_000045169.1 or SL1344_RS20400
   Rhea 24391; KEGG R01876; MetaNetX MNXR103377

4. dCTP aminohydrolase (dUMP-forming)
   dCTP + 2 H2O -> dUMP + Ammonium + Diphosphate  (cytosol)
   Genes: SL1344_RS11215 or WP_000553526.1
   MetaNetX MNXR93919

5. 5-Nucleotidase (dUMP), EC 3.1.3.5, 3.1.3.89
   dUMP + H2O -> Deoxyuridine + phosphate  (cytosol)
   Genes: (SL1344_RS00170 or SL1344_RS21090 or SL1344_RS02515) or SL1344_RS15145
   Rhea 29358; KEGG R02102; MetaNetX MNXR102028

6. Dihydropyrimidinase (5, 6-Dihydrouracil), EC 3.5.2.2
   5,6-dihydrouracil + H2O -> N-carbamoyl-beta-alaninate + H+  (cytosol)
   Genes: SL1344_RS12720
   Rhea 16124; KEGG R02269; MetaNetX MNXR97432

7. Dihydropyrimidinase (Dihydrothymine), EC 3.5.2.2
   5,6-dihydrothymine + H2O -> 3-Ureidoisobutyrate + H+  (cytosol)
   Genes: SL1344_RS12720
   MetaNetX MNXR97433

8. DUTP Diphosphatase, EC 3.6.1.-, 3.6.1.23, 3.6.1.9
   dUTP + H2O -> dUMP + H+ + Diphosphate  (cytosol)
   Genes: (WP_000976078.1 or SL1344_RS19220) or (WP_001738110.1 or WP_001281933.1 or SL1344_RS16570)
   Rhea 10251; KEGG R02100; MetaNetX MNXR97822

9. 5-Methylcytosine aminohydrolase, EC 3.5.4.1
   5-Methylcytosine + H2O + H+ -> Ammonium + Thymine  (cytosol)
   Genes: WP_001180690.1 or SL1344_RS17225
   MetaNetX MNXR83288

10. Thymidine Phosphorylase, EC 2.4.2.2, 2.4.2.4
   phosphate + Thymidine <-> 2-Deoxy-D-ribose 1-phosphate + Thymine  (cytosol)
   Genes: SL1344_RS23435 or WP_000477838.1
   KEGG R01570; MetaNetX MNXR104887

11. 5-Nucleotidase (UMP), EC 3.1.3.5
   H2O + UMP -> phosphate + Uridine  (cytosol)
   Genes: SL1344_RS02515 or SL1344_RS00170 or SL1344_RS21090
   Rhea 29362; KEGG R00963; MetaNetX MNXR102032

12. 5-Nucleotidase (dCMP), EC 3.1.3.5, 3.1.3.89
   dCMP + H2O -> Deoxycytidine + phosphate  (cytosol)
   Genes: SL1344_RS02515 or SL1344_RS00170 or SL1344_RS21090
   Rhea 29366; KEGG R01664; MetaNetX MNXR102033

13. Deoxycytidine Deaminase, EC 3.5.4.5
   Deoxycytidine + H2O + H+ -> Deoxyuridine + Ammonium  (cytosol)
   Genes: (WP_000553526.1 or SL1344_RS11215) or SL1344_RS02750
   Rhea 13436; KEGG R02485; MetaNetX MNXR97207

14. 5-Nucleotidase (CMP), EC 3.1.3.5, 3.1.3.91
   CMP + H2O -> Cytidine + phosphate  (cytosol)
   Genes: SL1344_RS02515 or SL1344_RS00170 or SL1344_RS21090
   Rhea 29370; KEGG R00511; MetaNetX MNXR102034

15. Cytidine Deaminase, EC 3.5.4.5
   Cytidine + H2O + H+ -> Ammonium + Uridine  (cytosol)
   Genes: (SL1344_RS11215 or WP_000553526.1) or SL1344_RS02750
   Rhea 16072; KEGG R01878; MetaNetX MNXR97039

16. 5-Nucleotidase (dTMP), EC 3.1.3.35, 3.1.3.5, 3.1.3.89
   dTMP + H2O -> phosphate + Thymidine  (cytosol)
   Genes: SL1344_RS02515 or SL1344_RS00170 or SL1344_RS21090
   Rhea 11083; KEGG R01569; MetaNetX MNXR102035

Subsystem: Pyrimidine catabolism